54007.0 (lanl/friendlyNets): Glycolysis / Gluconeogenesis
Organism: Anaerococcus octavius
13 reactions and 15 genes.
The model file names no subsystems; reactions are grouped by the subsystem or pathway that their identifiers have in BiGG, VMH, KEGG or MetaCyc, so a group may be only a fragment of its pathway.

1. ATP:oxaloacetate carboxy-lyase (transphosphorylating;phosphoenolpyruvate-forming), EC 4.1.1.49
   Oxaloacetate + ATP => CO2 + Phosphoenolpyruvate + ADP  (cytosol)
   Genes: WP_101540895.1

2. 2-phospho-D-glycerate hydro-lyase (phosphoenolpyruvate-forming), EC 4.2.1.11
   2-Phospho-D-glycerate <=> H2O + Phosphoenolpyruvate  (cytosol)
   Genes: WP_101539948.1

3. Salicin 6-phosphate glucohydrolase, EC 3.2.1.86
   H2O + Salicin-6P => beta-D-Glucose 6-phosphate + Saligenin  (cytosol)
   Genes: WP_101540710.1

4. beta-D-Glucose 6-phosphate ketol-isomerase, EC 5.3.1.9
   beta-D-Glucose 6-phosphate <=> D-fructose-6-phosphate  (cytosol)
   Genes: WP_101539665.1

5. D-Glyceraldehyde-3-phosphate:NAD+ oxidoreductase(phosphorylating), EC 1.2.1.12, 1.2.1.59
   Glyceraldehyde3-phosphate + NAD + Phosphate <=> 1,3-Bisphospho-D-glycerate + NADH + H+  (cytosol)
   Genes: WP_101539945.1

6. ATP:3-phospho-D-glycerate 1-phosphotransferase, EC 2.7.2.3
   ATP + 3-Phosphoglycerate <=> ADP + 1,3-Bisphospho-D-glycerate  (cytosol)
   Genes: WP_101539946.1

7. Acetaldehyde:NAD+ oxidoreductase, EC 1.2.1.3, 1.2.1.5
   Acetaldehyde + H2O + NAD => NADH + Acetate + 2 H+  (cytosol)
   Genes: WP_101540916.1 or WP_101540537.1

8. Acetaldehyde:NADP+ oxidoreductase, EC 1.2.1.3, 1.2.1.4, 1.2.1.5
   H2O + NADP + Acetaldehyde <=> NADPH + Acetate + 2 H+  (cytosol)
   Genes: WP_101539753.1

9. (S)-Lactate:NAD+ oxidoreductase, EC 1.1.1.27
   NAD + L-Lactate <=> NADH + Pyruvate + H+  (cytosol)
   Genes: WP_101539856.1 or WP_101539666.1

10. ATP:pyruvate 2-O-phosphotransferase, EC 2.7.1.40
   ATP + Pyruvate => ADP + Phosphoenolpyruvate + H+  (cytosol)
   Genes: WP_101540651.1

11. D-glyceraldehyde-3-phosphate aldose-ketose-isomerase, EC 5.3.1.1
   Glyceraldehyde3-phosphate <=> Glycerone-phosphate  (cytosol)
   Genes: WP_101539650.1 or WP_101539947.1

12. Arbutin 6-phosphate glucohydrolase, EC 3.2.1.86
   H2O + Arbutin-6P => Quinol + beta-D-Glucose 6-phosphate  (cytosol)
   Genes: WP_101540710.1

13. 2-Phospho-D-glycerate 2,3-phosphomutase, EC 5.4.2.1, 5.4.2.11, 5.4.2.12
   2-Phospho-D-glycerate <=> 3-Phosphoglycerate  (cytosol)
   Genes: WP_257877105.1